Pathway: Fatty acid metabolism - Taurinivorans muris
KEGG pathway tmur01212
Organism: Taurinivorans muris (Prokaryotes > Bacteria > Thermodesulfobacteriota > Taurinivorans)
Genes are placed on KEGG's reference pathway by orthology. The organism may not use every step.
Class: Pathway map

[Fatty acid biosynthesis, elongation (module M00083, complete in this genome)]
Step 1: Acetyl-[acyl-carrier protein] + Malonyl-[acyl-carrier protein] => Acetoacetyl-[acp]. Acetyl-[acyl-carrier protein] + Malonyl-[acyl-carrier protein] <=> Acetoacetyl-[acp] + CO2 + Acyl-carrier protein (R04355, EC 2.3.1.179). Catalysed by 3-oxoacyl-[acyl-carrier-protein] synthase II: fabF (JBF11_02820).
Step 2: Acetoacetyl-[acp] => (3R)-3-Hydroxybutanoyl-[acyl-carrier protein]. (3R)-3-Hydroxybutanoyl-[acyl-carrier protein] + NADP+ <=> Acetoacetyl-[acp] + NADPH + H+ (R04533, EC 1.1.1.100). Catalysed by 3-oxoacyl-[acyl-carrier protein] reductase: fabG (JBF11_02830).
Step 3: (3R)-3-Hydroxybutanoyl-[acyl-carrier protein] => But-2-enoyl-[acyl-carrier protein]. (3R)-3-Hydroxybutanoyl-[acyl-carrier protein] <=> But-2-enoyl-[acyl-carrier protein] + H2O (R04428, EC 4.2.1.59). Catalysed by 3-hydroxyacyl-[acyl-carrier-protein] dehydratase: fabZ (JBF11_09040).
Step 4: But-2-enoyl-[acyl-carrier protein] => Butyryl-[acp]. Butyryl-[acp] + NAD+ <=> But-2-enoyl-[acyl-carrier protein] + NADH + H+ (R04429, EC 1.3.1.9). Catalysed by enoyl-[acyl-carrier protein] reductase I: JBF11_01105. Alternatively: Butyryl-[acp] + NADP+ <=> But-2-enoyl-[acyl-carrier protein] + NADPH + H+ (R04430, EC 1.3.1.10). Catalysed by enoyl-[acyl-carrier protein] reductase I: JBF11_01105.
Step 5: Butyryl-[acp] + Malonyl-[acyl-carrier protein] => 3-Oxohexanoyl-[acp]. Butyryl-[acp] + Malonyl-[acyl-carrier protein] <=> 3-Oxohexanoyl-[acp] + CO2 + Acyl-carrier protein (R04952, EC 2.3.1.179). Catalysed by 3-oxoacyl-[acyl-carrier-protein] synthase II: fabF.
Step 6: 3-Oxohexanoyl-[acp] => (3R)-3-Hydroxyhexanoyl-[acyl-carrier protein]. (3R)-3-Hydroxyhexanoyl-[acyl-carrier protein] + NADP+ <=> 3-Oxohexanoyl-[acp] + NADPH + H+ (R04953, EC 1.1.1.100). Catalysed by 3-oxoacyl-[acyl-carrier protein] reductase: fabG.
Step 7: (3R)-3-Hydroxyhexanoyl-[acyl-carrier protein] => trans-Hex-2-enoyl-[acp]. (3R)-3-Hydroxyhexanoyl-[acyl-carrier protein] <=> trans-Hex-2-enoyl-[acp] + H2O (R04954, EC 4.2.1.59). Catalysed by 3-hydroxyacyl-[acyl-carrier-protein] dehydratase: fabZ.
Step 8: trans-Hex-2-enoyl-[acp] => Hexanoyl-[acp]. Hexanoyl-[acp] + NAD+ <=> trans-Hex-2-enoyl-[acp] + NADH + H+ (R04955, EC 1.3.1.9). Catalysed by enoyl-[acyl-carrier protein] reductase I: JBF11_01105. Alternatively: Hexanoyl-[acp] + NADP+ <=> trans-Hex-2-enoyl-[acp] + NADPH + H+ (R04956, EC 1.3.1.10). Catalysed by enoyl-[acyl-carrier protein] reductase I: JBF11_01105.
Step 9: Hexanoyl-[acp] + Malonyl-[acyl-carrier protein] => 3-Oxooctanoyl-[acp]. Hexanoyl-[acp] + Malonyl-[acyl-carrier protein] <=> 3-Oxooctanoyl-[acp] + CO2 + Acyl-carrier protein (R04957, EC 2.3.1.179). Catalysed by 3-oxoacyl-[acyl-carrier-protein] synthase II: fabF.
Step 10: 3-Oxooctanoyl-[acp] => (3R)-3-Hydroxyoctanoyl-[acyl-carrier protein]. (3R)-3-Hydroxyoctanoyl-[acyl-carrier protein] + NADP+ <=> 3-Oxooctanoyl-[acp] + NADPH + H+ (R04536, EC 1.1.1.100). Catalysed by 3-oxoacyl-[acyl-carrier protein] reductase: fabG.
Step 11: (3R)-3-Hydroxyoctanoyl-[acyl-carrier protein] => trans-Oct-2-enoyl-[acp]. (3R)-3-Hydroxyoctanoyl-[acyl-carrier protein] <=> trans-Oct-2-enoyl-[acp] + H2O (R04537, EC 4.2.1.59). Catalysed by 3-hydroxyacyl-[acyl-carrier-protein] dehydratase: fabZ.
Step 12: trans-Oct-2-enoyl-[acp] => Octanoyl-[acp]. Octanoyl-[acp] + NAD+ <=> trans-Oct-2-enoyl-[acp] + NADH + H+ (R04958, EC 1.3.1.9). Catalysed by enoyl-[acyl-carrier protein] reductase I: JBF11_01105. Alternatively: Octanoyl-[acp] + NADP+ <=> trans-Oct-2-enoyl-[acp] + NADPH + H+ (R04959, EC 1.3.1.10). Catalysed by enoyl-[acyl-carrier protein] reductase I: JBF11_01105.
Step 13: Octanoyl-[acp] + Malonyl-[acyl-carrier protein] => 3-Oxodecanoyl-[acp]. Octanoyl-[acp] + Malonyl-[acyl-carrier protein] <=> 3-Oxodecanoyl-[acp] + CO2 + Acyl-carrier protein (R04960, EC 2.3.1.179). Catalysed by 3-oxoacyl-[acyl-carrier-protein] synthase II: fabF.
Step 14: 3-Oxodecanoyl-[acp] => (3R)-3-Hydroxydecanoyl-[acyl-carrier protein]. (3R)-3-Hydroxydecanoyl-[acyl-carrier protein] + NADP+ <=> 3-Oxodecanoyl-[acp] + NADPH (R04534, EC 1.1.1.100). Catalysed by 3-oxoacyl-[acyl-carrier protein] reductase: fabG.
Step 15: (3R)-3-Hydroxydecanoyl-[acyl-carrier protein] => trans-Dec-2-enoyl-[acp]. (3R)-3-Hydroxydecanoyl-[acyl-carrier protein] <=> trans-Dec-2-enoyl-[acp] + H2O (R04535, EC 4.2.1.59). Catalysed by 3-hydroxyacyl-[acyl-carrier-protein] dehydratase: fabZ.
Step 16: trans-Dec-2-enoyl-[acp] => Decanoyl-[acp]. Decanoyl-[acp] + NAD+ <=> trans-Dec-2-enoyl-[acp] + NADH + H+ (R04961, EC 1.3.1.9). Catalysed by enoyl-[acyl-carrier protein] reductase I: JBF11_01105. Alternatively: Decanoyl-[acp] + NADP+ <=> trans-Dec-2-enoyl-[acp] + NADPH + H+ (R04962, EC 1.3.1.10). Catalysed by enoyl-[acyl-carrier protein] reductase I: JBF11_01105.
Step 17: Decanoyl-[acp] + Malonyl-[acyl-carrier protein] => 3-Oxododecanoyl-[acp]. Decanoyl-[acp] + Malonyl-[acyl-carrier protein] <=> 3-Oxododecanoyl-[acp] + CO2 + Acyl-carrier protein (R04963, EC 2.3.1.179). Catalysed by 3-oxoacyl-[acyl-carrier-protein] synthase II: fabF.
Step 18: 3-Oxododecanoyl-[acp] => (3R)-3-Hydroxydodecanoyl-[acyl-carrier protein]. (3R)-3-Hydroxydodecanoyl-[acyl-carrier protein] + NADP+ <=> 3-Oxododecanoyl-[acp] + NADPH + H+ (R04964, EC 1.1.1.100). Catalysed by 3-oxoacyl-[acyl-carrier protein] reductase: fabG.
Step 19: (3R)-3-Hydroxydodecanoyl-[acyl-carrier protein] => trans-Dodec-2-enoyl-[acp]. (3R)-3-Hydroxydodecanoyl-[acyl-carrier protein] <=> trans-Dodec-2-enoyl-[acp] + H2O (R04965, EC 4.2.1.59). Catalysed by 3-hydroxyacyl-[acyl-carrier-protein] dehydratase: fabZ.
Step 20: trans-Dodec-2-enoyl-[acp] => Dodecanoyl-[acyl-carrier protein]. Dodecanoyl-[acyl-carrier protein] + NAD+ <=> trans-Dodec-2-enoyl-[acp] + NADH + H+ (R04724, EC 1.3.1.9). Catalysed by enoyl-[acyl-carrier protein] reductase I: JBF11_01105. Alternatively: Dodecanoyl-[acyl-carrier protein] + NADP+ <=> trans-Dodec-2-enoyl-[acp] + NADPH + H+ (R04725, EC 1.3.1.10). Catalysed by enoyl-[acyl-carrier protein] reductase I: JBF11_01105.
Step 21: Dodecanoyl-[acyl-carrier protein] + Malonyl-[acyl-carrier protein] => 3-Oxotetradecanoyl-[acp]. Dodecanoyl-[acyl-carrier protein] + Malonyl-[acyl-carrier protein] <=> 3-Oxotetradecanoyl-[acp] + CO2 + Acyl-carrier protein (R04726, EC 2.3.1.179). Catalysed by 3-oxoacyl-[acyl-carrier-protein] synthase II: fabF.
Step 22: 3-Oxotetradecanoyl-[acp] => (3R)-3-Hydroxytetradecanoyl-[acyl-carrier protein]. (3R)-3-Hydroxytetradecanoyl-[acyl-carrier protein] + NADP+ <=> 3-Oxotetradecanoyl-[acp] + NADPH + H+ (R04566, EC 1.1.1.100). Catalysed by 3-oxoacyl-[acyl-carrier protein] reductase: fabG.
Step 23: (3R)-3-Hydroxytetradecanoyl-[acyl-carrier protein] => trans-Tetradec-2-enoyl-[acp]. (3R)-3-Hydroxytetradecanoyl-[acyl-carrier protein] <=> trans-Tetradec-2-enoyl-[acp] + H2O (R04568, EC 4.2.1.59). Catalysed by 3-hydroxyacyl-[acyl-carrier-protein] dehydratase: fabZ.
Step 24: trans-Tetradec-2-enoyl-[acp] => Tetradecanoyl-[acp]. Tetradecanoyl-[acp] + NAD+ <=> trans-Tetradec-2-enoyl-[acp] + NADH + H+ (R04966, EC 1.3.1.9). Catalysed by enoyl-[acyl-carrier protein] reductase I: JBF11_01105. Alternatively: Tetradecanoyl-[acp] + NADP+ <=> trans-Tetradec-2-enoyl-[acp] + NADPH + H+ (R04967, EC 1.3.1.10). Catalysed by enoyl-[acyl-carrier protein] reductase I: JBF11_01105.
Step 25: Tetradecanoyl-[acp] + Malonyl-[acyl-carrier protein] => 3-Oxohexadecanoyl-[acp]. Tetradecanoyl-[acp] + Malonyl-[acyl-carrier protein] <=> 3-Oxohexadecanoyl-[acp] + CO2 + Acyl-carrier protein (R04968, EC 2.3.1.179). Catalysed by 3-oxoacyl-[acyl-carrier-protein] synthase II: fabF.
Step 26: 3-Oxohexadecanoyl-[acp] => (3R)-3-Hydroxypalmitoyl-[acyl-carrier protein]. (3R)-3-Hydroxypalmitoyl-[acyl-carrier protein] + NADP+ <=> 3-Oxohexadecanoyl-[acp] + NADPH + H+ (R04543, EC 1.1.1.100). Catalysed by 3-oxoacyl-[acyl-carrier protein] reductase: fabG.
Step 27: (3R)-3-Hydroxypalmitoyl-[acyl-carrier protein] => trans-Hexadec-2-enoyl-[acp]. (3R)-3-Hydroxypalmitoyl-[acyl-carrier protein] <=> trans-Hexadec-2-enoyl-[acp] + H2O (R04544, EC 4.2.1.59). Catalysed by 3-hydroxyacyl-[acyl-carrier-protein] dehydratase: fabZ.
Step 28: trans-Hexadec-2-enoyl-[acp] => Hexadecanoyl-[acp]. Hexadecanoyl-[acp] + NAD+ <=> trans-Hexadec-2-enoyl-[acp] + NADH + H+ (R04969, EC 1.3.1.9). Catalysed by enoyl-[acyl-carrier protein] reductase I: JBF11_01105. Alternatively: Hexadecanoyl-[acp] + NADP+ <=> trans-Hexadec-2-enoyl-[acp] + NADPH + H+ (R04970, EC 1.3.1.10). Catalysed by enoyl-[acyl-carrier protein] reductase I: JBF11_01105.

[Fatty acid biosynthesis, initiation (module M00082, partly present)]
Step 1: Acetyl-CoA => Malonyl-CoA. ATP + Acetyl-CoA + HCO3- <=> ADP + Orthophosphate + Malonyl-CoA (R00742, EC 6.4.1.2). Catalysed by acetyl-CoA carboxylase carboxyl transferase subunit alpha: JBF11_01730.
Step 2: Malonyl-CoA => Malonyl-[acyl-carrier protein]. Malonyl-CoA + Acyl-carrier protein <=> CoA + Malonyl-[acyl-carrier protein] (R01626, EC 2.3.1.39). Catalysed by [acyl-carrier-protein] S-malonyltransferase: JBF11_00885.
Step 3: From the substrate of step 1: Acetyl-CoA => Acetyl-[acyl-carrier protein]. Reaction R01624. No gene is listed for this step.
Step 4: Acetyl-[acyl-carrier protein] + Malonyl-[acyl-carrier protein] => Acetoacetyl-[acp]. Reaction R04355 (fabF), as in step 1 of module M00083.
- Alternative to steps 3-4: Acetyl-CoA + Malonyl-[acyl-carrier protein] => Acetoacetyl-[acp]. Acetyl-CoA + Malonyl-[acyl-carrier protein] <=> Acetoacetyl-[acp] + CoA + CO2 (R10707, EC 2.3.1.180). Catalysed by 3-oxoacyl-[acyl-carrier-protein] synthase III: JBF11_02835.

[Further reactions]
- Hexadecanoic acid => Palmitoyl-CoA. ATP + Hexadecanoic acid + CoA <=> AMP + Palmitoyl-CoA + Diphosphate (R01280, EC 6.2.1.3). Catalysed by long-chain-fatty-acid---CoA ligase: JBF11_00015.
- Hexadecanoyl-[acp] => 3-Oxostearoyl-[acp]. Hexadecanoyl-[acp] + Malonyl-[acyl-carrier protein] <=> 3-Oxostearoyl-[acp] + Acyl-carrier protein + CO2 (R07762, EC 2.3.1.179). Catalysed by 3-oxoacyl-[acyl-carrier-protein] synthase II: fabF.
- 3-Oxostearoyl-[acp] => (3R)-3-Hydroxyoctadecanoyl-[acyl-carrier protein]. 3-Oxostearoyl-[acp] + NADPH + H+ <=> (3R)-3-Hydroxyoctadecanoyl-[acyl-carrier protein] + NADP+ (R07763, EC 1.1.1.100). Catalysed by 3-oxoacyl-[acyl-carrier protein] reductase: fabG.
- (3R)-3-Hydroxyoctadecanoyl-[acyl-carrier protein] => (2E)-Octadecenoyl-[acp]. (3R)-3-Hydroxyoctadecanoyl-[acyl-carrier protein] <=> (2E)-Octadecenoyl-[acp] + H2O (R07764, EC 2.3.1.-, 4.2.1.-). Catalysed by 3-hydroxyacyl-[acyl-carrier-protein] dehydratase: fabZ.
- (2E)-Octadecenoyl-[acp] => Octadecanoyl-[acyl-carrier protein]. (2E)-Octadecenoyl-[acp] + NADH + H+ <=> Octadecanoyl-[acyl-carrier protein] + NAD+ (R07765, EC 1.3.1.9). Catalysed by enoyl-[acyl-carrier protein] reductase I: JBF11_01105.

[Modules complete in this genome]
- beta-Oxidation, acyl-CoA synthesis (M00086)
- Fatty acid biosynthesis, elongation (M00083)

[Related pathways]
- Citrate cycle (TCA cycle)
